One subsystem of EMBL GEMs Acetoanaerobium sticklandii DSM 519, a genome-scale metabolic model of Acetoanaerobium sticklandii DSM 519: 3 reactions and 3 genes.
The model file names no subsystems; reactions are grouped by the subsystem or pathway that their identifiers have in BiGG, VMH, KEGG or MetaCyc, so a group may be only a fragment of its pathway.

- D-Glyceraldehyde + H+ + NADPH → Glycerol + NADP+ in the cytosol. Alcohol dehydrogenase  glycerol  NADP (EC 1.1.1.72), encoded by WP_013361859.1.
- ATP + Dihydroxyacetone → ADP + Dihydroxyacetone phosphate + H+ in the cytosol. Dihydroxyacetone kinase (EC 2.7.1.29), encoded by WP_013360860.1.
- D-Glyceraldehyde + H2O + NAD+ → (R)-Glycerate + 2 H+ + NADH in the cytosol. D-Glyceraldehyde dehydrogenase (EC 1.2.1.3), encoded by WP_013361121.1.

Subsystem: Glycerolipid metabolism